AGORA2 Lactobacillus reuteri SD2112 ATCC 55730: Valine, leucine, and isoleucine metabolism
Organism: Lactobacillus reuteri SD2112 ATCC 55730
5 reactions and 6 genes.
Reactions are grouped by the subsystem they have in other AGORA2 strains.

1. pyruvatethiamin diphosphate acetaldehydetransferase, EC 2.2.1.6
   H+ + Pyruvate + Thiamine diphosphate -> CO2 + Hydroxy ethyl Thiamin diphosphate  (cytoplasm)
   Genes: 491077.3.peg.394 or (491077.3.peg.827 and 491077.3.peg.828)

2. 3 hydroxyisobutyrate dehydrogenase, EC 1.1.1.31
   3-hydroxy-2-methylpropanoate + NAD+ -> 2-methyl-3-oxopropanoate + H+ + NADH  (cytoplasm)
   Genes: 491077.3.peg.365

3. Lipoamide synthase, EC 1.2.4.1
   S-Acetyldihydrolipoamide + Thiamine diphosphate -> Hydroxy ethyl Thiamin diphosphate + lipoamide  (cytoplasm)
   Genes: 491077.3.peg.827 and 491077.3.peg.828

4. 2-Methylacetyl-CoA thiolase, EC 2.3.1.16
   2-methylacetoacetyl-CoA(4-) + CoA -> Acetyl-CoA + Propanoyl-CoA  (cytoplasm)
   Genes: 491077.3.peg.310

5. methylmalonate-semialdehyde dehydrogenase (propanol), EC 1.2.1.27
   CoA + NAD+ + Propanal -> H+ + NADH + Propanoyl-CoA  (cytoplasm)
   Genes: 491077.3.peg.70